One subsystem of iCN718 strain model 470.2908, a genome-scale metabolic model of Acinetobacter baumannii strain 470.2908: 5 reactions and 4 genes.

reaction | equation | compartment | EC | gene rule | PMID
OGDE1 | 2 Oxoadipate + Lipoamide C8H15NOS2 -> S-Glutaryldihydrolipoamide + CO2 | cytosol | - | ABAYE0780 | -
Glutaryl CoAdihydrolipoamide S succinyltransferase | S-Glutaryldihydrolipoamide + CoA <-> Dihydrolipoamide C8H17NOS2 + Glutaryl-CoA mitochondria | cytosol | 2.3.1.61 | ABAYE0781 | -
GCDH | Glutaryl-CoA mitochondria <-> Crotonoyl-CoA + CO2 | cytosol | - | ABAYE3097 | -
ABSD | L-Lysine + NADPH + O2 <-> NADP+ + Nhlys | cytosol | - | ABAYE1094 | -
ALDH_1 | H2O + (S)-Methylmalonate semialdehyde + NAD+ <-> 2 H+ + Methylmalonate + NADH | cytosol | - | - | -

Genes: ABAYE0780, ABAYE0781, ABAYE3097, ABAYE1094

Subsystem: Lysine degradation